A KEGG organism pathway
Organism: Curtobacterium sp. SGAir0471 (Prokaryotes > Bacteria > Actinomycetota > Curtobacterium)
Projected from a reference pathway through KEGG orthologs, so not all of it need apply to this organism.

Interactions and regulation (reference wiring, genes placed by orthology):
  Key: -> activation, -| inhibition, => induced expression, =| repressed expression, --- binding, -+- dissociation, ..> indirect effect, -/- lost interaction, ... state change.
  C1N91_00385 [penP]/C1N91_12345 [penP] -| beta-Lactam antibiotics
  beta-Lactam antibiotics -| C1N91_06230 [ftsI]
  beta-Lactam antibiotics -> C1N91_03985 [oppA] group (C1N91_03985 [oppA], C1N91_03990 [oppB], C1N91_03995 [oppC], C1N91_04000 [oppF]) (indirect effect)

Genes:
  C1N91_03985: ABC transporter substrate-binding protein [K15580]
  C1N91_03990: ABC transporter permease [K15581]
  C1N91_03995: ABC transporter permease [K15582]
  C1N91_04000: ABC transporter ATP-binding protein [K10823, K15583]
  C1N91_00385: serine hydrolase [K17836; EC 3.5.2.6]
  C1N91_12345: class A beta-lactamase [K17836; EC 3.5.2.6]
  C1N91_06230: penicillin-binding protein 2 [K03587; EC 3.4.16.4]

This pathway is beta-Lactam resistance - Curtobacterium sp. SGAir0471.
KEGG pathway cug01501
Class: Human Diseases > Drug resistance: antimicrobial

The beta-lactam antibiotics are the most widely used group of antibiotics, which exert their effect by interfering with the structural crosslinking of peptidoglycans in bacterial cell walls. Over the past decades, a rapid increase in the number of beta-lactam-resistant clinical isolates is observed. Bacterial resistance to beta-lactam antibiotics can be achieved by any of the following strategies: producing inactivating enzymes called beta-lactamases, altering the beta-lactam targets of penicillin-binding proteins (PBPs), reducing transport of beta-lactams into the periplasmic space via changes in porins, and using the mechanisms for exclusion of beta-lactams by way of efflux pumps. Resistance may result from intrinsic properties of organisms, through gene mutations, and through plasmid- and transposon-specified genes.
